One subsystem of A_muciniphila_BAA835 (cumbof/muODE), a genome-scale metabolic model of an organism or community that the file does not name: 4 reactions and 6 genes.

reaction | equation | compartment | EC | gene rule | PMID
(R)-Methylmalonyl-CoA CoA-carbonylmutase | L-methylmalonyl-CoA <=> Succinyl-CoA | cytosol | 5.4.99.2 | NC_010655_1_1991 and NC_010655_1_1992 | -
Propanoyl-CoA: succinate CoA-transferase | Succinate + Propionyl-CoA <=> Succinyl-CoA + Propionate | cytosol | 2.8.3.27 | NC_010655_1_207 | -
Methylmalonyl-CoA carboxy-lyase | Methylmalonyl-CoA => CO2 + Propionyl-CoA | cytosol | 4.1.1.9 | (NC_010655_1_202 and NC_010655_1_205) or NC_010655_1_1329 | -
methylmalonyl-CoA carboxy-lyase | H+ + L-methylmalonyl-CoA => CO2 + Propionyl-CoA | cytosol | 4.1.1.9 | (NC_010655_1_202 and NC_010655_1_205) or NC_010655_1_1329 | -

Genes: NC_010655_1_1991, NC_010655_1_1992, NC_010655_1_202, NC_010655_1_205, NC_010655_1_1329, NC_010655_1_207

Subsystem: conversion of succinate to propanoate